Lysine metabolism in Staphylococcus aureus subsp aureus D139
Subsystem of AGORA2 Staphylococcus aureus subsp aureus D139, a genome-scale metabolic model of Staphylococcus aureus subsp aureus D139, version 2.01. It holds 10 reactions and 12 genes.

1. 4-hydroxy-tetrahydrodipicolinate synthase (4HTHDS)
   L-Aspartate 4-semialdehyde + Pyruvate <=> 4-hydroxy-tetrahydrodipicolinate + H2O + H+  (cytosol)
   Genes: 585152.3.1375.peg

2. 4-hydroxy-tetrahydrodipicolinate reductase (4HTHDR)
   4-hydroxy-tetrahydrodipicolinate + H+ + NADH <=> H2O + NAD+ + 2,3,4,5-Tetrahydrodipicolinate  (cytosol)
   Genes: 585152.3.1376.peg

3. L,L-diaminopimelate aminotransferase (irreversible) (26DAPLLATi)
   L-glutamate + H2O + H+ + 2,3,4,5-Tetrahydrodipicolinate => LL-2,6-Diaminoheptanedioate + 2-Oxoglutarate  (cytosol)
   Genes: 585152.3.1377.peg

4. diaminopimelate epimerase (DAPE), EC 5.1.1.7
   LL-2,6-Diaminoheptanedioate <=> meso-2,6-Diaminoheptanedioate  (cytosol)
   Genes: SATG_RS10085

5. diaminopimelate decarboxylase (DAPDC), EC 4.1.1.20
   meso-2,6-Diaminoheptanedioate + H+ => CO2 + L-lysine  (cytosol)
   Genes: 585152.3.1307_21.peg or 585152.3.1672_21.peg or 585152.3.1673_21.peg

6. lysine decarboxylase (LYSDC), EC 4.1.1.18
   H+ + L-lysine => 1,5-Diaminopentane + CO2  (cytosol)
   Genes: SATG_RS05680

7. Acetyl-L,L-diaminopimelate aminotransferase (ACEDIPIT), EC 2.6.1.-
   2-Oxoglutarate + N6-Acetyl-LL-2,6-diaminoheptanedioate <=> N Acetyl L 2 amino 6 oxopimelate + L-glutamate  (cytosol)
   Genes: 585152.3.1378.peg or 585152.3.466.peg

8. succinyldiaminopimelate transaminase (SDPTA), EC 2.6.1.17
   2-Oxoglutarate + N-Succinyl-LL-2,6-diaminoheptanedioate <=> L-glutamate + N-Succinyl-2-L-amino-6-oxoheptanedioate  (cytosol)
   Genes: SATG_RS16740

9. N-acetyl-L,L-diaminopimelate deacetylase irreversible (DAPDAi)
   H2O + N6-Acetyl-LL-2,6-diaminoheptanedioate => LL-2,6-Diaminoheptanedioate + Acetate  (cytosol)
   Genes: 585152.3.1380_18.peg

10. L-2-Amino-6-oxopimelate conversion to 2,3,4,5-Tetrahydrodipicolinate (spontaneous) (L2A6ODs)
   L-2-Amino-6-oxopimelate => H2O + H+ + 2,3,4,5-Tetrahydrodipicolinate  (cytosol)

Genes: 585152.3.1377.peg, 585152.3.1376.peg, 585152.3.1375.peg, 585152.3.1378.peg, 585152.3.466.peg, 585152.3.1380_18.peg, 585152.3.1307_21.peg, 585152.3.1672_21.peg, 585152.3.1673_21.peg, SATG_RS10085, SATG_RS05680, SATG_RS16740